Phospholipid Biosynthesis CL(16:0/18:1(9Z)/18:1(9Z)/19:0cycw7) (SMP0121705, PW123013)

Organism: Pseudomonas aeruginosa
Category: Metabolite Pathway / Metabolic
Propagated by homology from SMP0001394

Description:
Phospholipids are membrane components in P. aeruginosa. All phospholipids contain sn-glycerol-3-phosphate esterified with fatty acids at the sn-1 and sn-2 positions. The reaction starts from a glycerone phosphate (dihydroxyacetone phosphate) produced in glycolysis. The glycerone phosphate is transformed into an sn-glycerol 3-phosphate (glycerol 3 phosphate) by NADPH-driven glycerol-3-phosphate dehydrogenase. sn-Glycerol 3-phosphate is transformed to a 1-acyl-sn-glycerol 3-phosphate (lysophosphatidic acid). This can be achieved by an sn-glycerol-3-phosphate acyltransferase that interacts either with a long-chain acyl-CoA or with an acyl-[acp]. The 1-acyl-sn-glycerol 3-phosphate is transformed into a 1,2-diacyl-sn-glycerol 3-phosphate (phosphatidic acid) through a 1-acylglycerol-3-phosphate O-acyltransferase. This compound is then converted into a CPD-diacylglycerol through a CTP phosphatidate cytididyltransferase. CPD-diacylglycerol can be transformed either into an L-1-phosphatidylserine or an L-1-phosphatidylglycerol-phosphate through a phosphatidylserine synthase or a phosphatidylglycerophosphate synthase, respectively. The L-1-phosphatidylserine transforms into L-1-phosphatidylethanolamine through a phosphatidylserine decarboxylase. On the other hand, L-1-phosphatidylglycerol-phosphate gets transformed into an L-1-phosphatidyl-glycerol through a phosphatidylglycerophosphatase. These 2 products combine to produce a cardiolipin and an ethanolamine. The L-1 phosphatidyl-glycerol can also interact with cardiolipin synthase resulting in a glycerol and a cardiolipin.

Reactions:
1. Dihydroxyacetone phosphate + Hydrogen Ion + NADPH => NADP + Glycerol 3-phosphate; catalysed by glycerol-3-phosphate dehydrogenase (aerobic); EC 1.1.1.94
2. acyl-[acp] + Glycerol 3-phosphate => a holo-[acyl-carrier protein] + LPA(16:0/0:0); catalysed by Glycerol-3-phosphate acyltransferase (plsB); EC 2.3.1.15
3. LPA(16:0/0:0) + acyl-[acp] => PA(16:0/18:1(9Z)) + a holo-[acyl-carrier protein]; EC 2.3.1.51
4. PA(16:0/18:1(9Z)) + Cytidine triphosphate + Hydrogen Ion => CDP-DG(16:0/18:1(9Z)) + Pyrophosphate
5. CDP-DG(16:0/18:1(9Z)) + L-Serine => Cytidine monophosphate + PS(16:0/18:1(9Z)) + Hydrogen Ion
6. PS(16:0/18:1(9Z)) + Hydrogen Ion => Carbon dioxide + PE(16:0/18:1(9Z)); catalysed by Phosphatidylserine decarboxylase proenzyme (psd)
7. Oleoyl-CoA + LPA(16:0/0:0) => Coenzyme A + PA(16:0/18:1(9Z))
8. Palmityl-CoA + Glycerol 3-phosphate => Coenzyme A + LPA(16:0/0:0); catalysed by Glycerol-3-phosphate acyltransferase (plsB)
9. CDP-DG(18:1(9Z)/19:0cycw7) + Glycerol 3-phosphate => Cytidine monophosphate + Hydrogen Ion + PGP(18:1(9Z)/19:0cycw7); EC 2.7.8.5
10. Water + PGP(18:1(9Z)/19:0cycw7) => PG(18:1(9Z)/19:0cycw7) + Phosphate; catalysed by phosphatidylglycerophosphatase
11. PG(18:1(9Z)/19:0cycw7) + PG(16:0/18:1(9Z)) => Glycerol + CL(16:0/18:1(9Z)/18:1(9Z)/19:0cycw7); catalysed by cardiolipin synthase (clsA); EC 2.7.8.-
12. PG(18:1(9Z)/19:0cycw7) + PE(16:0/18:1(9Z)) => Ethanolamine + CL(16:0/18:1(9Z)/18:1(9Z)/19:0cycw7)

Linked pathways:
Glycolysis and Pyruvate Dehydrogenase (SMP0000807) via Dihydroxyacetone phosphate

Proteins:
Cardiolipin synthase A (clsA, B7V5T6); acyl-[acp]; Phosphatidylserine decarboxylase proenzyme (psd, A6VD70); Glycerol-3-phosphate acyltransferase (plsB, B7V2U0)

Metabolites:
CDP-DG(16:0/18:1(9Z)); CDP-DG(18:1(9Z)/19:0cycw7); CL(16:0/18:1(9Z)/18:1(9Z)/19:0cycw7); Carbon dioxide; Coenzyme A; Cytidine monophosphate; Cytidine triphosphate; Dihydroxyacetone phosphate; Ethanolamine; Glycerol; Glycerol 3-phosphate; Hydrogen Ion; L-Serine; LPA(16:0/0:0); NADP; NADPH; Oleoyl-CoA; PA(16:0/18:1(9Z)); PE(16:0/18:1(9Z)); PG(16:0/18:1(9Z)); PG(18:1(9Z)/19:0cycw7); PGP(18:1(9Z)/19:0cycw7); PS(16:0/18:1(9Z)); Palmityl-CoA; Phosphate; Pyrophosphate; Water; a holo-[acyl-carrier protein]

References:
PMID 17038190, PMID 28767643, PMID 8654980, PMID 10984043, PMID 19047519